EMBL GEMs Ruminococcus lactaris ATCC 29176: Transport, Inner Membrane
Organism: Ruminococcus lactaris ATCC 29176
63 reactions and 23 genes.
The model file names no subsystems; reactions are grouped by the subsystem or pathway that their identifiers have in BiGG, VMH, KEGG or MetaCyc, so a group may be only a fragment of its pathway.

reaction | equation | compartment | EC | gene rule | PMID
12DGR120tipp: 1,2 diacylglycerol transport via flipping (periplasm to cytoplasm, n-C12:0) | 1,2-Diacyl-sn-glycerol (didodecanoyl, n-C12:0) [periplasm] -> 1,2-Diacyl-sn-glycerol (didodecanoyl, n-C12:0) [cytosol] | several | - | - | -
12DGR140tipp: 1,2 diacylglycerol transport via flipping (periplasm to cytoplasm, n-C14:0) | 1,2-Diacyl-sn-glycerol (ditetradecanoyl, n-C14:0) [periplasm] -> 1,2-Diacyl-sn-glycerol (ditetradecanoyl, n-C14:0) [cytosol] | several | - | - | -
12DGR160tipp: 1,2 diacylglycerol transport via flipping (periplasm to cytoplasm, n-C16:0) | 1,2-Diacyl-sn-glycerol (dihexadecanoyl, n-C16:0) [periplasm] -> 1,2-Diacyl-sn-glycerol (dihexadecanoyl, n-C16:0) [cytosol] | several | - | - | -
12DGR161tipp: 1,2 diacylglycerol transport via flipping (periplasm to cytoplasm, n-C16:1) | 1,2-Diacyl-sn-glycerol (dihexadec-9-enoyl, n-C16:1) [periplasm] -> 1,2-Diacyl-sn-glycerol (dihexadec-9-enoyl, n-C16:1) [cytosol] | several | - | - | -
12DGR180tipp: 1,2 diacylglycerol transport via flipping (periplasm to cytoplasm, n-C18:0) | 1,2-Diacyl-sn-glycerol (dioctadecanoyl, n-C18:0) [periplasm] -> 1,2-Diacyl-sn-glycerol (dioctadecanoyl, n-C18:0) [cytosol] | several | - | - | -
12DGR181tipp: 1,2 diacylglycerol transport via flipping (periplasm to cytoplasm, n-C18:1) | 1,2-Diacyl-sn-glycerol (dioctadec-11-enoyl, n-C18:1) [periplasm] -> 1,2-Diacyl-sn-glycerol (dioctadec-11-enoyl, n-C18:1) [cytosol] | several | - | - | -
2AGPE120tipp: 2-Acyl-sn-glycero-3-phosphoethanolamine (n-C12:0) transporter via facilitated diffusion (periplasm) | 2-Acyl-sn-glycero-3-phosphoethanolamine (n-C12:0) [periplasm] -> 2-Acyl-sn-glycero-3-phosphoethanolamine (n-C12:0) [cytosol] | several | - | - | -
2AGPE141tipp: 2-Acyl-sn-glycero-3-phosphoethanolamine (n-C14:1) transporter via facilitated diffusion (periplasm) | 2-Acyl-sn-glycero-3-phosphoethanolamine (n-C14:1) [periplasm] -> 2-Acyl-sn-glycero-3-phosphoethanolamine (n-C14:1) [cytosol] | several | - | - | -
2AGPE180tipp: 2-Acyl-sn-glycero-3-phosphoethanolamine (n-C18:0) transporter via facilitated diffusion (periplasm) | 2-Acyl-sn-glycero-3-phosphoethanolamine (n-C18:0) [periplasm] -> 2-Acyl-sn-glycero-3-phosphoethanolamine (n-C18:0) [cytosol] | several | - | - | -
2AGPE181tipp: 2-Acyl-sn-glycero-3-phosphoethanolamine (n-C18:1) transporter via facilitated diffusion (periplasm) | 2-Acyl-sn-glycero-3-phosphoethanolamine (n-C18:1) [periplasm] -> 2-Acyl-sn-glycero-3-phosphoethanolamine (n-C18:1) [cytosol] | several | - | - | -
2AGPG161tipp: 2-Acyl-sn-glycero-3-phosphoglycerol (n-C16:1) transporter via facilitated diffusion (periplasm) | 2-Acyl-sn-glycero-3-phosphoglycerol (n-C16:1) [periplasm] -> 2-Acyl-sn-glycero-3-phosphoglycerol (n-C16:1) [cytosol] | several | - | - | -
4HOXPACt2pp: 4 hydroxyphenylacetate transport in via proton symport periplasm | H+ [periplasm] + 4-Hydroxyphenylacetate [periplasm] -> H+ [cytosol] + 4-Hydroxyphenylacetate [cytosol] | several | - | NQ541_RS11305 | -
ACGAptspp: N-Acetyl-D-glucosamine transport via PEP:Pyr PTS  (periplasm) | Phosphoenolpyruvate [cytosol] + N-Acetyl-D-glucosamine [periplasm] -> N-Acetyl-D-glucosamine 6-phosphate [cytosol] + Pyruvate [cytosol] | several | - | NQ541_RS04465 and WP_044940822.1 | -
ADEt2rpp: Adenine transport via proton symport (reversible) (periplasm) | Adenine [periplasm] + H+ [periplasm] <-> Adenine [cytosol] + H+ [cytosol] | several | - | NQ541_RS03810 | -
CUabcpp: Copper transport via ABC system (periplasm) | ATP [cytosol] + H2O [cytosol] + Cu2+ [periplasm] -> ADP [cytosol] + Cu2+ [cytosol] + H+ [cytosol] + Phosphate [cytosol] | several | 3.6.3.4 | NQ541_RS09075 and NQ541_RS09070 and NQ541_RS09065 | -
FE2Gabcpp: Iron (II) transport via ABC system (GTP) (periplasm) | GTP [cytosol] + H2O [cytosol] + Fe2+ [periplasm] -> Fe2+ [cytosol] + GDP [cytosol] + H+ [cytosol] + Phosphate [cytosol] | several | - | obgE | -
FRULYSt2pp: Fructoselysine transport via proton symport (periplasm) | Fructoselysine [periplasm] + H+ [periplasm] -> Fructoselysine [cytosol] + H+ [cytosol] | several | - | - | -
GALabcpp: D-galactose transport via ABC system (periplasm) | ATP [cytosol] + H2O [cytosol] + D-Galactose [periplasm] -> ADP [cytosol] + D-Galactose [cytosol] + H+ [cytosol] + Phosphate [cytosol] | several | 3.6.3.17 | WP_005609021.1 and NQ541_RS10835 and NQ541_RS10840 | -
GLCabcpp: D-glucose transport via ABC system (periplasm) | ATP [cytosol] + H2O [cytosol] + D-Glucose [periplasm] -> ADP [cytosol] + D-Glucose [cytosol] + H+ [cytosol] + Phosphate [cytosol] | several | 3.6.3.17 | WP_005609021.1 and NQ541_RS10835 and NQ541_RS10840 | -
GLCNt2rpp: D-gluconate transport via proton symport, reversible (periplasm) | D-Gluconate [periplasm] + H+ [periplasm] <-> D-Gluconate [cytosol] + H+ [cytosol] | several | - | NQ541_RS12810 | -
GLUt4pp: Na+/glutamate symport (periplasm) | L-Glutamate [periplasm] + Sodium [periplasm] -> L-Glutamate [cytosol] + Sodium [cytosol] | several | - | gltS | -
GLYCtpp: Glycerol transport via channel (periplasm) | Glycerol [cytosol] <-> Glycerol [periplasm] | several | - | none (spontaneous) | -
GUAt2pp: Guanine transport in via proton symport (periplasm) | Guanine [periplasm] + H+ [periplasm] -> Guanine [cytosol] + H+ [cytosol] | several | - | NQ541_RS03810 | -
GUAtpp: Guanine transport via diffusion (periplasm) | Guanine [periplasm] <-> Guanine [cytosol] | several | - | NQ541_RS10400 | -
H2Otpp: H2O transport via diffusion (periplasm) | H2O [periplasm] <-> H2O [cytosol] | several | - | none (spontaneous) | -
HXANt2pp: Hypoxanthine transport in via proton symport (periplasm) | H+ [periplasm] + Hypoxanthine [periplasm] -> H+ [cytosol] + Hypoxanthine [cytosol] | several | - | NQ541_RS03810 | -
HYXNtpp: Hypoxanthine transport (periplasm) | Hypoxanthine [periplasm] <-> Hypoxanthine [cytosol] | several | - | - | -
LALALGLUtpp: L-alanyl-L-glutamate transport in via proton symport (periplasm) | L-alanine-L-glutamate [periplasm] + H+ [periplasm] -> L-alanine-L-glutamate [cytosol] + H+ [cytosol] | several | - | - | -
N2trpp: Nitrogen exchange, diffusion (periplasm) | Nitrogen [periplasm] <-> Nitrogen [cytosol] | several | - | - | -
PA120abcpp: Phosphatidate transport via ABC system (n-C12:0, periplasm) | ATP [cytosol] + H2O [cytosol] + 1,2-didodecanoyl-sn-glycerol 3-phosphate [cytosol] -> ADP [cytosol] + H+ [cytosol] + Phosphate [cytosol] + 1,2-didodecanoyl-sn-glycerol 3-phosphate [periplasm] | several | - | NQ541_RS03190 or NQ541_RS03185 or NQ541_RS08260 or NQ541_RS08730 | -
PA140abcpp: Phosphatidate transport via ABC system (n-C14:0, periplasm) | ATP [cytosol] + H2O [cytosol] + 1,2-ditetradecanoyl-sn-glycerol 3-phosphate [cytosol] -> ADP [cytosol] + H+ [cytosol] + Phosphate [cytosol] + 1,2-ditetradecanoyl-sn-glycerol 3-phosphate [periplasm] | several | - | NQ541_RS03190 or NQ541_RS03185 or NQ541_RS08260 or NQ541_RS08730 | -
PA160abcpp: Phosphatidate transport via ABC system (n-C16:0, periplasm) | ATP [cytosol] + H2O [cytosol] + 1,2-dihexadecanoyl-sn-glycerol 3-phosphate [cytosol] -> ADP [cytosol] + H+ [cytosol] + Phosphate [cytosol] + 1,2-dihexadecanoyl-sn-glycerol 3-phosphate [periplasm] | several | - | NQ541_RS03190 or NQ541_RS03185 or NQ541_RS08260 or NQ541_RS08730 | -
PA161abcpp: Phosphatidate transport via ABC system (n-C16:1, periplasm) | ATP [cytosol] + H2O [cytosol] + 1,2-dihexadec-9-enoyl-sn-glycerol 3-phosphate [cytosol] -> ADP [cytosol] + H+ [cytosol] + Phosphate [cytosol] + 1,2-dihexadec-9-enoyl-sn-glycerol 3-phosphate [periplasm] | several | - | NQ541_RS03190 or NQ541_RS03185 or NQ541_RS08260 or NQ541_RS08730 | -
PA180abcpp: Phosphatidate transport via ABC system (n-C18:0, periplasm) | ATP [cytosol] + H2O [cytosol] + 1,2-dioctadecanoyl-sn-glycerol 3-phosphate [cytosol] -> ADP [cytosol] + H+ [cytosol] + Phosphate [cytosol] + 1,2-dioctadecanoyl-sn-glycerol 3-phosphate [periplasm] | several | - | NQ541_RS03190 or NQ541_RS03185 or NQ541_RS08260 or NQ541_RS08730 | -
PA181abcpp: Phosphatidate transport via ABC system (n-C18:1, periplasm) | ATP [cytosol] + H2O [cytosol] + 1,2-dioctadec-11-enoyl-sn-glycerol 3-phosphate [cytosol] -> ADP [cytosol] + H+ [cytosol] + Phosphate [cytosol] + 1,2-dioctadec-11-enoyl-sn-glycerol 3-phosphate [periplasm] | several | - | NQ541_RS03190 or NQ541_RS03185 or NQ541_RS08260 or NQ541_RS08730 | -
PE120abcpp: Phosphatidylethanolamine transport via ABC system (n-C12:0, periplasm) | ATP [cytosol] + H2O [cytosol] + Phosphatidylethanolamine (didodecanoyl, n-C12:0) [cytosol] -> ADP [cytosol] + H+ [cytosol] + Phosphate [cytosol] + Phosphatidylethanolamine (didodecanoyl, n-C12:0) [periplasm] | several | - | NQ541_RS03190 or NQ541_RS03185 or NQ541_RS08260 or NQ541_RS08730 | -
PE140abcpp: Phosphatidylethanolamine transport via ABC system (n-C14:0, periplasm) | ATP [cytosol] + H2O [cytosol] + Phosphatidylethanolamine (ditetradecanoyl, n-C14:0) [cytosol] -> ADP [cytosol] + H+ [cytosol] + Phosphate [cytosol] + Phosphatidylethanolamine (ditetradecanoyl, n-C14:0) [periplasm] | several | - | NQ541_RS03190 or NQ541_RS03185 or NQ541_RS08260 or NQ541_RS08730 | -
PE141abcpp: Phosphatidylethanolamine transport via ABC system (n-C14:1, periplasm) | ATP [cytosol] + H2O [cytosol] + Phosphatidylethanolamine (ditetradec-7-enoyl, n-C14:1) [cytosol] -> ADP [cytosol] + H+ [cytosol] + Phosphate [cytosol] + Phosphatidylethanolamine (ditetradec-7-enoyl, n-C14:1) [periplasm] | several | - | NQ541_RS03190 or NQ541_RS03185 or NQ541_RS08260 or NQ541_RS08730 | -
PE160abcpp: Phosphatidylethanolamine transport via ABC system (n-C16:0, periplasm) | ATP [cytosol] + H2O [cytosol] + Phosphatidylethanolamine (dihexadecanoyl, n-C16:0) [cytosol] -> ADP [cytosol] + H+ [cytosol] + Phosphate [cytosol] + Phosphatidylethanolamine (dihexadecanoyl, n-C16:0) [periplasm] | several | - | NQ541_RS03190 or NQ541_RS03185 or NQ541_RS08260 or NQ541_RS08730 | -
PE180abcpp: Phosphatidylethanolamine transport via ABC system (n-C18:0, periplasm) | ATP [cytosol] + H2O [cytosol] + Phosphatidylethanolamine (dioctadecanoyl, n-C18:0) [cytosol] -> ADP [cytosol] + H+ [cytosol] + Phosphate [cytosol] + Phosphatidylethanolamine (dioctadecanoyl, n-C18:0) [periplasm] | several | - | NQ541_RS03190 or NQ541_RS03185 or NQ541_RS08260 or NQ541_RS08730 | -
PE181abcpp: Phosphatidylethanolamine transport via ABC system (n-C18:1, periplasm) | ATP [cytosol] + H2O [cytosol] + Phosphatidylethanolamine (dioctadec-11-enoyl, n-C18:1) [cytosol] -> ADP [cytosol] + H+ [cytosol] + Phosphate [cytosol] + Phosphatidylethanolamine (dioctadec-11-enoyl, n-C18:1) [periplasm] | several | - | NQ541_RS03190 or NQ541_RS03185 or NQ541_RS08260 or NQ541_RS08730 | -
PG120abcpp: Phosphatidylglycerol transport via ABC system (n-C12:0, periplasm) | ATP [cytosol] + H2O [cytosol] + Phosphatidylglycerol (didodecanoyl, n-C12:0) [cytosol] -> ADP [cytosol] + H+ [cytosol] + Phosphate [cytosol] + Phosphatidylglycerol (didodecanoyl, n-C12:0) [periplasm] | several | - | NQ541_RS03190 or NQ541_RS03185 or NQ541_RS08260 or NQ541_RS08730 | -
PG140abcpp: Phosphatidylglycerol transport via ABC system (n-C14:0, periplasm) | ATP [cytosol] + H2O [cytosol] + Phosphatidylglycerol (ditetradecanoyl, n-C14:0) [cytosol] -> ADP [cytosol] + H+ [cytosol] + Phosphate [cytosol] + Phosphatidylglycerol (ditetradecanoyl, n-C14:0) [periplasm] | several | - | NQ541_RS03190 or NQ541_RS03185 or NQ541_RS08260 or NQ541_RS08730 | -
PG160abcpp: Phosphatidylglycerol transport via ABC system (n-C16:0, periplasm) | ATP [cytosol] + H2O [cytosol] + Phosphatidylglycerol (dihexadecanoyl, n-C16:0) [cytosol] -> ADP [cytosol] + H+ [cytosol] + Phosphate [cytosol] + Phosphatidylglycerol (dihexadecanoyl, n-C16:0) [periplasm] | several | - | NQ541_RS03190 or NQ541_RS03185 or NQ541_RS08260 or NQ541_RS08730 | -
PG161abcpp: Phosphatidylglycerol transport via ABC system (n-C16:1, periplasm) | ATP [cytosol] + H2O [cytosol] + Phosphatidylglycerol (dihexadec-9-enoyl, n-C16:1) [cytosol] -> ADP [cytosol] + H+ [cytosol] + Phosphate [cytosol] + Phosphatidylglycerol (dihexadec-9-enoyl, n-C16:1) [periplasm] | several | - | NQ541_RS03190 or NQ541_RS03185 or NQ541_RS08260 or NQ541_RS08730 | -
PG180abcpp: Phosphatidylglycerol transport via ABC system (n-C18:0, periplasm) | ATP [cytosol] + H2O [cytosol] + Phosphatidylglycerol (dioctadecanoyl, n-C18:0) [cytosol] -> ADP [cytosol] + H+ [cytosol] + Phosphate [cytosol] + Phosphatidylglycerol (dioctadecanoyl, n-C18:0) [periplasm] | several | - | NQ541_RS03190 or NQ541_RS03185 or NQ541_RS08260 or NQ541_RS08730 | -
PG181abcpp: Phosphatidylglycerol transport via ABC system (n-C18:1, periplasm) | ATP [cytosol] + H2O [cytosol] + Phosphatidylglycerol (dioctadec-11-enoyl, n-C18:1) [cytosol] -> ADP [cytosol] + H+ [cytosol] + Phosphate [cytosol] + Phosphatidylglycerol (dioctadec-11-enoyl, n-C18:1) [periplasm] | several | - | NQ541_RS03190 or NQ541_RS03185 or NQ541_RS08260 or NQ541_RS08730 | -
PGP120abcpp: Phosphatidylglycerophosphate transport via ABC system (n-C12:0, periplasm) | ATP [cytosol] + H2O [cytosol] + Phosphatidylglycerophosphate (didodecanoyl, n-C12:0) [cytosol] -> ADP [cytosol] + H+ [cytosol] + Phosphate [cytosol] + Phosphatidylglycerophosphate (didodecanoyl, n-C12:0) [periplasm] | several | - | NQ541_RS03190 or NQ541_RS03185 or NQ541_RS08260 or NQ541_RS08730 | -
PGP140abcpp: Phosphatidylglycerophosphate transport via ABC system (n-C14:0, periplasm) | ATP [cytosol] + H2O [cytosol] + Phosphatidylglycerophosphate (ditetradecanoyl, n-C14:0) [cytosol] -> ADP [cytosol] + H+ [cytosol] + Phosphate [cytosol] + Phosphatidylglycerophosphate (ditetradecanoyl, n-C14:0) [periplasm] | several | - | NQ541_RS03190 or NQ541_RS03185 or NQ541_RS08260 or NQ541_RS08730 | -
PGP160abcpp: Phosphatidylglycerophosphate transport via ABC system (n-C16:0, periplasm) | ATP [cytosol] + H2O [cytosol] + Phosphatidylglycerophosphate (dihexadecanoyl, n-C16:0) [cytosol] -> ADP [cytosol] + H+ [cytosol] + Phosphate [cytosol] + Phosphatidylglycerophosphate (dihexadecanoyl, n-C16:0) [periplasm] | several | - | NQ541_RS03190 or NQ541_RS03185 or NQ541_RS08260 or NQ541_RS08730 | -
PGP161abcpp: Phosphatidylglycerophosphate transport via ABC system (n-C16:1, periplasm) | ATP [cytosol] + H2O [cytosol] + Phosphatidylglycerophosphate (dihexadec-9-enoyl, n-C16:1) [cytosol] -> ADP [cytosol] + H+ [cytosol] + Phosphate [cytosol] + Phosphatidylglycerophosphate (dihexadec-9-enoyl, n-C16:1) [periplasm] | several | - | NQ541_RS03190 or NQ541_RS03185 or NQ541_RS08260 or NQ541_RS08730 | -
PGP180abcpp: Phosphatidylglycerophosphate transport via ABC system (n-C18:0, periplasm) | ATP [cytosol] + H2O [cytosol] + Phosphatidylglycerophosphate (dioctadecanoyl, n-C18:0) [cytosol] -> ADP [cytosol] + H+ [cytosol] + Phosphate [cytosol] + Phosphatidylglycerophosphate (dioctadecanoyl, n-C18:0) [periplasm] | several | - | NQ541_RS03190 or NQ541_RS03185 or NQ541_RS08260 or NQ541_RS08730 | -
PGP181abcpp: Phosphatidylglycerophosphate transport via ABC system (n-C18:1, periplasm) | ATP [cytosol] + H2O [cytosol] + Phosphatidylglycerophosphate (dioctadec-11-enoyl, n-C18:1) [cytosol] -> ADP [cytosol] + H+ [cytosol] + Phosphate [cytosol] + Phosphatidylglycerophosphate (dioctadec-11-enoyl, n-C18:1) [periplasm] | several | - | NQ541_RS03190 or NQ541_RS03185 or NQ541_RS08260 or NQ541_RS08730 | -
PPA_1pp: Inorganic diphosphatase (one proton translocation) (periplasm) | H2O [cytosol] + Diphosphate [cytosol] -> 2 Phosphate [cytosol] + H+ [periplasm] | several | 3.6.1.1 | NQ541_RS09250 | -
PPAt4pp: Na+/Propionate symporter (periplasm) | Sodium [periplasm] + Propionate (n-C3:0) [periplasm] -> Sodium [cytosol] + Propionate (n-C3:0) [cytosol] | several | - | putP | -
PROt2rpp: L-proline reversible transport via proton symport (periplasm) | H+ [periplasm] + L-Proline [periplasm] <-> H+ [cytosol] + L-Proline [cytosol] | several | - | - | -
PROt4pp: Na+/Proline-L symporter (periplasm) | Sodium [periplasm] + L-Proline [periplasm] -> Sodium [cytosol] + L-Proline [cytosol] | several | - | putP | -
RIBabcpp: D-ribose transport via ABC system (periplasm) | ATP [cytosol] + H2O [cytosol] + D-Ribose [periplasm] -> ADP [cytosol] + H+ [cytosol] + Phosphate [cytosol] + D-Ribose [cytosol] | several | 3.6.3.17 | NQ541_RS01495 | -
URAt2pp: Uracil transport in via proton symport (periplasm) | H+ [periplasm] + Uracil [periplasm] -> H+ [cytosol] + Uracil [cytosol] | several | - | uraA | -
XANt2pp: Xanthine transport in via proton symport (periplasm) | H+ [periplasm] + Xanthine [periplasm] -> H+ [cytosol] + Xanthine [cytosol] | several | - | NQ541_RS10400 | -
XANtpp: Xanthine reversible transport (periplasm) | Xanthine [periplasm] <-> Xanthine [cytosol] | several | - | - | -
DARBt2rpp: D-arabinose transport via proton symport (periplasm) | H+ [periplasm] + D Arabinose [periplasm] -> H+ [cytosol] + D Arabinose [cytosol] | several | - | - | -
DARBt3ipp: D-arabinose transport via proton antiport (periplasm) | H+ [periplasm] + D Arabinose [cytosol] -> H+ [cytosol] + D Arabinose [periplasm] | several | - | NQ541_RS07200 | -